# Fatty acid metabolism - Legionella spiritensis
KEGG pathway lss01212
Organism: Legionella spiritensis (Prokaryotes > Bacteria > other Gammaproteobacteria > Legionella)
Genes are placed on KEGG's reference pathway by orthology. The organism may not use every step.
Class: Pathway map

[Fatty acid biosynthesis, elongation (module M00083, complete in this genome)]
1. Acetyl-[acyl-carrier protein] + Malonyl-[acyl-carrier protein] => Acetoacetyl-[acp]. Acetyl-[acyl-carrier protein] + Malonyl-[acyl-carrier protein] <=> Acetoacetyl-[acp] + CO2 + Acyl-carrier protein (R04355, EC 2.3.1.179, 2.3.1.41). Catalysed by 3-oxoacyl-[acyl-carrier-protein] synthase I: fabFn (NCTC12082_02410); 3-oxoacyl-[acyl-carrier-protein] synthase II: fabB_1 (NCTC12082_00475), fabB_2 (NCTC12082_02152), fabF (NCTC12082_02409).
2. Acetoacetyl-[acp] => (3R)-3-Hydroxybutanoyl-[acyl-carrier protein]. (3R)-3-Hydroxybutanoyl-[acyl-carrier protein] + NADP+ <=> Acetoacetyl-[acp] + NADPH + H+ (R04533, EC 1.1.1.100). Catalysed by 3-oxoacyl-[acyl-carrier protein] reductase: fabG_1 (NCTC12082_00473), fabG_8 (NCTC12082_02994).
3. (3R)-3-Hydroxybutanoyl-[acyl-carrier protein] => But-2-enoyl-[acyl-carrier protein]. (3R)-3-Hydroxybutanoyl-[acyl-carrier protein] <=> But-2-enoyl-[acyl-carrier protein] + H2O (R04428, EC 4.2.1.59). Catalysed by 3-hydroxyacyl-[acyl-carrier-protein] dehydratase: fabZ (NCTC12082_02683).
4. But-2-enoyl-[acyl-carrier protein] => Butyryl-[acp]. Butyryl-[acp] + NAD+ <=> But-2-enoyl-[acyl-carrier protein] + NADH + H+ (R04429, EC 1.3.1.9). Catalysed by enoyl-[acyl-carrier protein] reductase I: fabI_1 (NCTC12082_01706), fabI_2 (NCTC12082_02804). Alternatively: Butyryl-[acp] + NADP+ <=> But-2-enoyl-[acyl-carrier protein] + NADPH + H+ (R04430, EC 1.3.1.10, 1.3.1.104). Catalysed by enoyl-[acyl-carrier protein] reductase I: fabI_1, fabI_2; enoyl-[acyl-carrier protein] reductase III: fabL (NCTC12082_02402).
5. Butyryl-[acp] + Malonyl-[acyl-carrier protein] => 3-Oxohexanoyl-[acp]. Butyryl-[acp] + Malonyl-[acyl-carrier protein] <=> 3-Oxohexanoyl-[acp] + CO2 + Acyl-carrier protein (R04952, EC 2.3.1.179, 2.3.1.41). Catalysed by 3-oxoacyl-[acyl-carrier-protein] synthase I: fabFn; 3-oxoacyl-[acyl-carrier-protein] synthase II: fabB_1, fabB_2, fabF.
6. 3-Oxohexanoyl-[acp] => (3R)-3-Hydroxyhexanoyl-[acyl-carrier protein]. (3R)-3-Hydroxyhexanoyl-[acyl-carrier protein] + NADP+ <=> 3-Oxohexanoyl-[acp] + NADPH + H+ (R04953, EC 1.1.1.100). Catalysed by 3-oxoacyl-[acyl-carrier protein] reductase: fabG_1, fabG_8.
7. (3R)-3-Hydroxyhexanoyl-[acyl-carrier protein] => trans-Hex-2-enoyl-[acp]. (3R)-3-Hydroxyhexanoyl-[acyl-carrier protein] <=> trans-Hex-2-enoyl-[acp] + H2O (R04954, EC 4.2.1.59). Catalysed by 3-hydroxyacyl-[acyl-carrier-protein] dehydratase: fabZ.
8. trans-Hex-2-enoyl-[acp] => Hexanoyl-[acp]. Hexanoyl-[acp] + NAD+ <=> trans-Hex-2-enoyl-[acp] + NADH + H+ (R04955, EC 1.3.1.9). Catalysed by enoyl-[acyl-carrier protein] reductase I: fabI_1, fabI_2. Alternatively: Hexanoyl-[acp] + NADP+ <=> trans-Hex-2-enoyl-[acp] + NADPH + H+ (R04956, EC 1.3.1.10, 1.3.1.104). Catalysed by enoyl-[acyl-carrier protein] reductase I: fabI_1, fabI_2; enoyl-[acyl-carrier protein] reductase III: fabL.
9. Hexanoyl-[acp] + Malonyl-[acyl-carrier protein] => 3-Oxooctanoyl-[acp]. Hexanoyl-[acp] + Malonyl-[acyl-carrier protein] <=> 3-Oxooctanoyl-[acp] + CO2 + Acyl-carrier protein (R04957, EC 2.3.1.179, 2.3.1.41). Catalysed by 3-oxoacyl-[acyl-carrier-protein] synthase I: fabFn; 3-oxoacyl-[acyl-carrier-protein] synthase II: fabB_1, fabB_2, fabF.
10. 3-Oxooctanoyl-[acp] => (3R)-3-Hydroxyoctanoyl-[acyl-carrier protein]. (3R)-3-Hydroxyoctanoyl-[acyl-carrier protein] + NADP+ <=> 3-Oxooctanoyl-[acp] + NADPH + H+ (R04536, EC 1.1.1.100). Catalysed by 3-oxoacyl-[acyl-carrier protein] reductase: fabG_1, fabG_8.
11. (3R)-3-Hydroxyoctanoyl-[acyl-carrier protein] => trans-Oct-2-enoyl-[acp]. (3R)-3-Hydroxyoctanoyl-[acyl-carrier protein] <=> trans-Oct-2-enoyl-[acp] + H2O (R04537, EC 4.2.1.59). Catalysed by 3-hydroxyacyl-[acyl-carrier-protein] dehydratase: fabZ.
12. trans-Oct-2-enoyl-[acp] => Octanoyl-[acp]. Octanoyl-[acp] + NAD+ <=> trans-Oct-2-enoyl-[acp] + NADH + H+ (R04958, EC 1.3.1.9). Catalysed by enoyl-[acyl-carrier protein] reductase I: fabI_1, fabI_2. Alternatively: Octanoyl-[acp] + NADP+ <=> trans-Oct-2-enoyl-[acp] + NADPH + H+ (R04959, EC 1.3.1.10, 1.3.1.104). Catalysed by enoyl-[acyl-carrier protein] reductase I: fabI_1, fabI_2; enoyl-[acyl-carrier protein] reductase III: fabL.
13. Octanoyl-[acp] + Malonyl-[acyl-carrier protein] => 3-Oxodecanoyl-[acp]. Octanoyl-[acp] + Malonyl-[acyl-carrier protein] <=> 3-Oxodecanoyl-[acp] + CO2 + Acyl-carrier protein (R04960, EC 2.3.1.179, 2.3.1.41). Catalysed by 3-oxoacyl-[acyl-carrier-protein] synthase I: fabFn; 3-oxoacyl-[acyl-carrier-protein] synthase II: fabB_1, fabB_2, fabF.
14. 3-Oxodecanoyl-[acp] => (3R)-3-Hydroxydecanoyl-[acyl-carrier protein]. (3R)-3-Hydroxydecanoyl-[acyl-carrier protein] + NADP+ <=> 3-Oxodecanoyl-[acp] + NADPH (R04534, EC 1.1.1.100). Catalysed by 3-oxoacyl-[acyl-carrier protein] reductase: fabG_1, fabG_8.
15. (3R)-3-Hydroxydecanoyl-[acyl-carrier protein] => trans-Dec-2-enoyl-[acp]. (3R)-3-Hydroxydecanoyl-[acyl-carrier protein] <=> trans-Dec-2-enoyl-[acp] + H2O (R04535, EC 4.2.1.59). Catalysed by 3-hydroxyacyl-[acyl-carrier-protein] dehydratase: fabZ.
16. trans-Dec-2-enoyl-[acp] => Decanoyl-[acp]. Decanoyl-[acp] + NAD+ <=> trans-Dec-2-enoyl-[acp] + NADH + H+ (R04961, EC 1.3.1.9). Catalysed by enoyl-[acyl-carrier protein] reductase I: fabI_1, fabI_2. Alternatively: Decanoyl-[acp] + NADP+ <=> trans-Dec-2-enoyl-[acp] + NADPH + H+ (R04962, EC 1.3.1.10, 1.3.1.104). Catalysed by enoyl-[acyl-carrier protein] reductase I: fabI_1, fabI_2; enoyl-[acyl-carrier protein] reductase III: fabL.
17. Decanoyl-[acp] + Malonyl-[acyl-carrier protein] => 3-Oxododecanoyl-[acp]. Decanoyl-[acp] + Malonyl-[acyl-carrier protein] <=> 3-Oxododecanoyl-[acp] + CO2 + Acyl-carrier protein (R04963, EC 2.3.1.179, 2.3.1.41). Catalysed by 3-oxoacyl-[acyl-carrier-protein] synthase I: fabFn; 3-oxoacyl-[acyl-carrier-protein] synthase II: fabB_1, fabB_2, fabF.
18. 3-Oxododecanoyl-[acp] => (3R)-3-Hydroxydodecanoyl-[acyl-carrier protein]. (3R)-3-Hydroxydodecanoyl-[acyl-carrier protein] + NADP+ <=> 3-Oxododecanoyl-[acp] + NADPH + H+ (R04964, EC 1.1.1.100). Catalysed by 3-oxoacyl-[acyl-carrier protein] reductase: fabG_1, fabG_8.
19. (3R)-3-Hydroxydodecanoyl-[acyl-carrier protein] => trans-Dodec-2-enoyl-[acp]. (3R)-3-Hydroxydodecanoyl-[acyl-carrier protein] <=> trans-Dodec-2-enoyl-[acp] + H2O (R04965, EC 4.2.1.59). Catalysed by 3-hydroxyacyl-[acyl-carrier-protein] dehydratase: fabZ.
20. trans-Dodec-2-enoyl-[acp] => Dodecanoyl-[acyl-carrier protein]. Dodecanoyl-[acyl-carrier protein] + NAD+ <=> trans-Dodec-2-enoyl-[acp] + NADH + H+ (R04724, EC 1.3.1.9). Catalysed by enoyl-[acyl-carrier protein] reductase I: fabI_1, fabI_2. Alternatively: Dodecanoyl-[acyl-carrier protein] + NADP+ <=> trans-Dodec-2-enoyl-[acp] + NADPH + H+ (R04725, EC 1.3.1.10, 1.3.1.104). Catalysed by enoyl-[acyl-carrier protein] reductase I: fabI_1, fabI_2; enoyl-[acyl-carrier protein] reductase III: fabL.
21. Dodecanoyl-[acyl-carrier protein] + Malonyl-[acyl-carrier protein] => 3-Oxotetradecanoyl-[acp]. Dodecanoyl-[acyl-carrier protein] + Malonyl-[acyl-carrier protein] <=> 3-Oxotetradecanoyl-[acp] + CO2 + Acyl-carrier protein (R04726, EC 2.3.1.179, 2.3.1.41). Catalysed by 3-oxoacyl-[acyl-carrier-protein] synthase I: fabFn; 3-oxoacyl-[acyl-carrier-protein] synthase II: fabB_1, fabB_2, fabF.
22. 3-Oxotetradecanoyl-[acp] => (3R)-3-Hydroxytetradecanoyl-[acyl-carrier protein]. (3R)-3-Hydroxytetradecanoyl-[acyl-carrier protein] + NADP+ <=> 3-Oxotetradecanoyl-[acp] + NADPH + H+ (R04566, EC 1.1.1.100). Catalysed by 3-oxoacyl-[acyl-carrier protein] reductase: fabG_1, fabG_8.
23. (3R)-3-Hydroxytetradecanoyl-[acyl-carrier protein] => trans-Tetradec-2-enoyl-[acp]. (3R)-3-Hydroxytetradecanoyl-[acyl-carrier protein] <=> trans-Tetradec-2-enoyl-[acp] + H2O (R04568, EC 4.2.1.59). Catalysed by 3-hydroxyacyl-[acyl-carrier-protein] dehydratase: fabZ.
24. trans-Tetradec-2-enoyl-[acp] => Tetradecanoyl-[acp]. Tetradecanoyl-[acp] + NAD+ <=> trans-Tetradec-2-enoyl-[acp] + NADH + H+ (R04966, EC 1.3.1.9). Catalysed by enoyl-[acyl-carrier protein] reductase I: fabI_1, fabI_2. Alternatively: Tetradecanoyl-[acp] + NADP+ <=> trans-Tetradec-2-enoyl-[acp] + NADPH + H+ (R04967, EC 1.3.1.10, 1.3.1.104). Catalysed by enoyl-[acyl-carrier protein] reductase I: fabI_1, fabI_2; enoyl-[acyl-carrier protein] reductase III: fabL.
25. Tetradecanoyl-[acp] + Malonyl-[acyl-carrier protein] => 3-Oxohexadecanoyl-[acp]. Tetradecanoyl-[acp] + Malonyl-[acyl-carrier protein] <=> 3-Oxohexadecanoyl-[acp] + CO2 + Acyl-carrier protein (R04968, EC 2.3.1.179, 2.3.1.41). Catalysed by 3-oxoacyl-[acyl-carrier-protein] synthase I: fabFn; 3-oxoacyl-[acyl-carrier-protein] synthase II: fabB_1, fabB_2, fabF.
26. 3-Oxohexadecanoyl-[acp] => (3R)-3-Hydroxypalmitoyl-[acyl-carrier protein]. (3R)-3-Hydroxypalmitoyl-[acyl-carrier protein] + NADP+ <=> 3-Oxohexadecanoyl-[acp] + NADPH + H+ (R04543, EC 1.1.1.100). Catalysed by 3-oxoacyl-[acyl-carrier protein] reductase: fabG_1, fabG_8.
27. (3R)-3-Hydroxypalmitoyl-[acyl-carrier protein] => trans-Hexadec-2-enoyl-[acp]. (3R)-3-Hydroxypalmitoyl-[acyl-carrier protein] <=> trans-Hexadec-2-enoyl-[acp] + H2O (R04544, EC 4.2.1.59). Catalysed by 3-hydroxyacyl-[acyl-carrier-protein] dehydratase: fabZ.
28. trans-Hexadec-2-enoyl-[acp] => Hexadecanoyl-[acp]. Hexadecanoyl-[acp] + NAD+ <=> trans-Hexadec-2-enoyl-[acp] + NADH + H+ (R04969, EC 1.3.1.9). Catalysed by enoyl-[acyl-carrier protein] reductase I: fabI_1, fabI_2. Alternatively: Hexadecanoyl-[acp] + NADP+ <=> trans-Hexadec-2-enoyl-[acp] + NADPH + H+ (R04970, EC 1.3.1.10, 1.3.1.104). Catalysed by enoyl-[acyl-carrier protein] reductase I: fabI_1, fabI_2; enoyl-[acyl-carrier protein] reductase III: fabL.

[beta-Oxidation (module M00087, complete in this genome)]
1. Palmitoyl-CoA => trans-Hexadec-2-enoyl-CoA. Palmitoyl-CoA + FAD <=> trans-Hexadec-2-enoyl-CoA + FADH2 (R01279, EC 1.3.99.-). Catalysed by acyl-CoA dehydrogenase: yafH (NCTC12082_00855), caiA_2 (NCTC12082_02286).
2. trans-Hexadec-2-enoyl-CoA <=> (S)-3-Hydroxyhexadecanoyl-CoA. (S)-3-Hydroxyhexadecanoyl-CoA <=> trans-Hexadec-2-enoyl-CoA + H2O (R04738, EC 4.2.1.17). Catalysed by 3-hydroxyacyl-CoA dehydrogenase / enoyl-CoA hydratase / 3-hydroxybutyryl-CoA epimerase: yfcX (NCTC12082_00375).
3. (S)-3-Hydroxyhexadecanoyl-CoA <=> 3-Oxopalmitoyl-CoA. (S)-3-Hydroxyhexadecanoyl-CoA + NAD+ <=> 3-Oxopalmitoyl-CoA + NADH + H+ (R04737, EC 1.1.1.35). Catalysed by 3-hydroxyacyl-CoA dehydrogenase / enoyl-CoA hydratase / 3-hydroxybutyryl-CoA epimerase: yfcX; 3-hydroxyacyl-CoA dehydrogenase: fadB (NCTC12082_00566).
4. 3-Oxopalmitoyl-CoA <=> Tetradecanoyl-CoA + Acetyl-CoA. Tetradecanoyl-CoA + Acetyl-CoA <=> CoA + 3-Oxopalmitoyl-CoA (R03991, EC 2.3.1.16). Catalysed by acetyl-CoA acyltransferase: fadA (NCTC12082_00565).
5. Tetradecanoyl-CoA => trans-Tetradec-2-enoyl-CoA. Tetradecanoyl-CoA + FAD <=> trans-Tetradec-2-enoyl-CoA + FADH2 (R03990, EC 1.3.99.-). Catalysed by acyl-CoA dehydrogenase: yafH, caiA_2.
6. trans-Tetradec-2-enoyl-CoA <=> (S)-3-Hydroxytetradecanoyl-CoA. (S)-3-Hydroxytetradecanoyl-CoA <=> trans-Tetradec-2-enoyl-CoA + H2O (R04740, EC 4.2.1.17). Catalysed by 3-hydroxyacyl-CoA dehydrogenase / enoyl-CoA hydratase / 3-hydroxybutyryl-CoA epimerase: yfcX.
7. (S)-3-Hydroxytetradecanoyl-CoA <=> 3-Oxotetradecanoyl-CoA. (S)-3-Hydroxytetradecanoyl-CoA + NAD+ <=> 3-Oxotetradecanoyl-CoA + NADH (R04739, EC 1.1.1.35). Catalysed by 3-hydroxyacyl-CoA dehydrogenase / enoyl-CoA hydratase / 3-hydroxybutyryl-CoA epimerase: yfcX; 3-hydroxyacyl-CoA dehydrogenase: fadB.
8. 3-Oxotetradecanoyl-CoA <=> Lauroyl-CoA + Acetyl-CoA. Lauroyl-CoA + Acetyl-CoA <=> CoA + 3-Oxotetradecanoyl-CoA (R03858, EC 2.3.1.16). Catalysed by acetyl-CoA acyltransferase: fadA.
9. Lauroyl-CoA => 2-trans-Dodecenoyl-CoA. Lauroyl-CoA + FAD <=> 2-trans-Dodecenoyl-CoA + FADH2 (R03857, EC 1.3.99.-). Catalysed by acyl-CoA dehydrogenase: yafH, caiA_2.
10. 2-trans-Dodecenoyl-CoA <=> (S)-3-Hydroxydodecanoyl-CoA. (S)-3-Hydroxydodecanoyl-CoA <=> 2-trans-Dodecenoyl-CoA + H2O (R04170, EC 4.2.1.17). Catalysed by 3-hydroxyacyl-CoA dehydrogenase / enoyl-CoA hydratase / 3-hydroxybutyryl-CoA epimerase: yfcX.
11. (S)-3-Hydroxydodecanoyl-CoA <=> 3-Oxododecanoyl-CoA. (S)-3-Hydroxydodecanoyl-CoA + NAD+ <=> 3-Oxododecanoyl-CoA + NADH + H+ (R04741, EC 1.1.1.35). Catalysed by 3-hydroxyacyl-CoA dehydrogenase / enoyl-CoA hydratase / 3-hydroxybutyryl-CoA epimerase: yfcX; 3-hydroxyacyl-CoA dehydrogenase: fadB.
12. 3-Oxododecanoyl-CoA <=> Decanoyl-CoA + Acetyl-CoA. Decanoyl-CoA + Acetyl-CoA <=> CoA + 3-Oxododecanoyl-CoA (R04742, EC 2.3.1.16). Catalysed by acetyl-CoA acyltransferase: fadA.
13. Decanoyl-CoA => trans-Dec-2-enoyl-CoA. Decanoyl-CoA + FAD <=> trans-Dec-2-enoyl-CoA + FADH2 (R04754, EC 1.3.99.-). Catalysed by acyl-CoA dehydrogenase: yafH, caiA_2.
14. trans-Dec-2-enoyl-CoA <=> (S)-Hydroxydecanoyl-CoA. (S)-Hydroxydecanoyl-CoA <=> trans-Dec-2-enoyl-CoA + H2O (R04744, EC 4.2.1.17). Catalysed by 3-hydroxyacyl-CoA dehydrogenase / enoyl-CoA hydratase / 3-hydroxybutyryl-CoA epimerase: yfcX.
15. (S)-Hydroxydecanoyl-CoA <=> 3-Oxodecanoyl-CoA. (S)-Hydroxydecanoyl-CoA + NAD+ <=> 3-Oxodecanoyl-CoA + NADH + H+ (R04743, EC 1.1.1.35). Catalysed by 3-hydroxyacyl-CoA dehydrogenase: fadB.
16. 3-Oxodecanoyl-CoA <=> Octanoyl-CoA + Acetyl-CoA. Octanoyl-CoA + Acetyl-CoA <=> CoA + 3-Oxodecanoyl-CoA (R03778, EC 2.3.1.16). Catalysed by acetyl-CoA acyltransferase: fadA.
17. Octanoyl-CoA => trans-Oct-2-enoyl-CoA. Octanoyl-CoA + FAD <=> trans-Oct-2-enoyl-CoA + FADH2 (R03777, EC 1.3.99.-). Catalysed by acyl-CoA dehydrogenase: yafH, caiA_2.
18. trans-Oct-2-enoyl-CoA <=> (S)-3-Hydroxyoctanoyl-CoA. (S)-3-Hydroxyoctanoyl-CoA <=> trans-Oct-2-enoyl-CoA + H2O (R04746, EC 4.2.1.17). Catalysed by 3-hydroxyacyl-CoA dehydrogenase / enoyl-CoA hydratase / 3-hydroxybutyryl-CoA epimerase: yfcX.
19. (S)-3-Hydroxyoctanoyl-CoA <=> 3-Oxooctanoyl-CoA. (S)-3-Hydroxyoctanoyl-CoA + NAD+ <=> 3-Oxooctanoyl-CoA + NADH + H+ (R04745, EC 1.1.1.35). Catalysed by 3-hydroxyacyl-CoA dehydrogenase / enoyl-CoA hydratase / 3-hydroxybutyryl-CoA epimerase: yfcX; 3-hydroxyacyl-CoA dehydrogenase: fadB.
20. 3-Oxooctanoyl-CoA <=> Hexanoyl-CoA + Acetyl-CoA. Hexanoyl-CoA + Acetyl-CoA <=> CoA + 3-Oxooctanoyl-CoA (R04747, EC 2.3.1.16). Catalysed by acetyl-CoA acyltransferase: fadA.
21. Hexanoyl-CoA => trans-Hex-2-enoyl-CoA. Hexanoyl-CoA + FAD <=> trans-Hex-2-enoyl-CoA + FADH2 (R04751, EC 1.3.99.-). Catalysed by acyl-CoA dehydrogenase: yafH, caiA_2.
22. trans-Hex-2-enoyl-CoA <=> (S)-Hydroxyhexanoyl-CoA. (S)-Hydroxyhexanoyl-CoA <=> trans-Hex-2-enoyl-CoA + H2O (R04749, EC 4.2.1.17). Catalysed by 3-hydroxyacyl-CoA dehydrogenase / enoyl-CoA hydratase / 3-hydroxybutyryl-CoA epimerase: yfcX.
23. (S)-Hydroxyhexanoyl-CoA <=> 3-Oxohexanoyl-CoA. (S)-Hydroxyhexanoyl-CoA + NAD+ <=> 3-Oxohexanoyl-CoA + NADH + H+ (R04748, EC 1.1.1.35). Catalysed by 3-hydroxyacyl-CoA dehydrogenase / enoyl-CoA hydratase / 3-hydroxybutyryl-CoA epimerase: yfcX; 3-hydroxyacyl-CoA dehydrogenase: fadB.
24. 3-Oxohexanoyl-CoA <=> Butanoyl-CoA + Acetyl-CoA. Acetyl-CoA + Butanoyl-CoA <=> CoA + 3-Oxohexanoyl-CoA (R01177, EC 2.3.1.16, 2.3.1.9). Catalysed by acetyl-CoA C-acetyltransferase: yfcY (NCTC12082_00256), pcaF (NCTC12082_00374), paaJ (NCTC12082_02859); acetyl-CoA acyltransferase: fadA.
25. Butanoyl-CoA <=> Crotonoyl-CoA. Butanoyl-CoA + FAD <=> FADH2 + Crotonoyl-CoA (R01175, EC 1.3.99.-). Catalysed by acyl-CoA dehydrogenase: yafH, caiA_2.
26. Crotonoyl-CoA <=> (S)-3-Hydroxybutanoyl-CoA. (S)-3-Hydroxybutanoyl-CoA <=> Crotonoyl-CoA + H2O (R03026, EC 4.2.1.17). Catalysed by 3-hydroxyacyl-CoA dehydrogenase / enoyl-CoA hydratase / 3-hydroxybutyryl-CoA epimerase: yfcX.
27. (S)-3-Hydroxybutanoyl-CoA <=> Acetoacetyl-CoA. (S)-3-Hydroxybutanoyl-CoA + NAD+ <=> Acetoacetyl-CoA + NADH + H+ (R01975, EC 1.1.1.35). Catalysed by 3-hydroxyacyl-CoA dehydrogenase / enoyl-CoA hydratase / 3-hydroxybutyryl-CoA epimerase: yfcX; 3-hydroxyacyl-CoA dehydrogenase: fadB.
28. Acetoacetyl-CoA <=> Acetyl-CoA. 2 Acetyl-CoA <=> CoA + Acetoacetyl-CoA (R00238, EC 2.3.1.16, 2.3.1.9). Catalysed by acetyl-CoA C-acetyltransferase: yfcY, pcaF, paaJ; acetyl-CoA acyltransferase: fadA.

[Fatty acid biosynthesis, initiation (module M00082, complete in this genome)]
1. Acetyl-CoA => Malonyl-CoA. ATP + Acetyl-CoA + HCO3- <=> ADP + Orthophosphate + Malonyl-CoA (R00742, EC 6.4.1.2). Catalysed by acetyl-CoA carboxylase, biotin carboxylase subunit: accC_2 (NCTC12082_02644); acetyl-CoA carboxylase carboxyl transferase subunit alpha: accA (NCTC12082_00785); acetyl-CoA carboxylase carboxyl transferase subunit beta: accD (NCTC12082_00578); acetyl-CoA carboxylase biotin carboxyl carrier protein: accB (NCTC12082_02645).
2. Malonyl-CoA => Malonyl-[acyl-carrier protein]. Malonyl-CoA + Acyl-carrier protein <=> CoA + Malonyl-[acyl-carrier protein] (R01626, EC 2.3.1.39). Catalysed by [acyl-carrier-protein] S-malonyltransferase: fabD (NCTC12082_00472).
3. From the substrate of step 1: Acetyl-CoA => Acetyl-[acyl-carrier protein]. Reaction R01624. No gene is listed for this step.
4. Acetyl-[acyl-carrier protein] + Malonyl-[acyl-carrier protein] => Acetoacetyl-[acp]. Reaction R04355 (fabFn, fabB_1, fabB_2, fabF), as in step 1 of module M00083.
- Alternative to steps 3-4: Acetyl-CoA + Malonyl-[acyl-carrier protein] => Acetoacetyl-[acp]. Acetyl-CoA + Malonyl-[acyl-carrier protein] <=> Acetoacetyl-[acp] + CoA + CO2 (R10707, EC 2.3.1.180). Catalysed by 3-oxoacyl-[acyl-carrier-protein] synthase III: fabH_1 (NCTC12082_00471), NCTC12082_01938, fabH_2 (NCTC12082_01939), fabH_3 (NCTC12082_02997).

[Further reactions]
- Hexadecanoic acid => Palmitoyl-CoA. ATP + Hexadecanoic acid + CoA <=> AMP + Palmitoyl-CoA + Diphosphate (R01280, EC 6.2.1.3). Catalysed by long-chain-fatty-acid---CoA ligase: fadD (NCTC12082_00803).
- Hexadecanoyl-[acp] => 3-Oxostearoyl-[acp]. Hexadecanoyl-[acp] + Malonyl-[acyl-carrier protein] <=> 3-Oxostearoyl-[acp] + Acyl-carrier protein + CO2 (R07762, EC 2.3.1.179, 2.3.1.41). Catalysed by 3-oxoacyl-[acyl-carrier-protein] synthase I: fabFn; 3-oxoacyl-[acyl-carrier-protein] synthase II: fabB_1, fabB_2, fabF.
- 3-Oxostearoyl-[acp] => (3R)-3-Hydroxyoctadecanoyl-[acyl-carrier protein]. 3-Oxostearoyl-[acp] + NADPH + H+ <=> (3R)-3-Hydroxyoctadecanoyl-[acyl-carrier protein] + NADP+ (R07763, EC 1.1.1.100). Catalysed by 3-oxoacyl-[acyl-carrier protein] reductase: fabG_1, fabG_8.
- (3R)-3-Hydroxyoctadecanoyl-[acyl-carrier protein] => (2E)-Octadecenoyl-[acp]. (3R)-3-Hydroxyoctadecanoyl-[acyl-carrier protein] <=> (2E)-Octadecenoyl-[acp] + H2O (R07764, EC 2.3.1.-, 4.2.1.-). Catalysed by 3-hydroxyacyl-[acyl-carrier-protein] dehydratase: fabZ.
- (2E)-Octadecenoyl-[acp] => Octadecanoyl-[acyl-carrier protein]. (2E)-Octadecenoyl-[acp] + NADH + H+ <=> Octadecanoyl-[acyl-carrier protein] + NAD+ (R07765, EC 1.3.1.9). Catalysed by enoyl-[acyl-carrier protein] reductase I: fabI_1, fabI_2.
- Links Stearoyl-CoA and Oleoyl-CoA. Stearoyl-CoA + 2 Ferrocytochrome b5 + Oxygen + 2 H+ <=> Oleoyl-CoA + 2 Ferricytochrome b5 + 2 H2O (R02222, EC 1.14.19.1). Catalysed by stearoyl-CoA desaturase (Delta-9 desaturase): NCTC12082_01070, oLE1_1 (NCTC12082_01349), oLE1_2 (NCTC12082_01772).

[Modules complete in this genome]
- beta-Oxidation, acyl-CoA synthesis (M00086)
- Fatty acid biosynthesis, initiation (M00082)
- Fatty acid biosynthesis, elongation (M00083)
- beta-Oxidation (M00087)
